Exchange and demand reactions in Ralstonia pseudosolanacearum GMI1000
Subsystem of Ralstonia solanacearum GMI1000 SEED model (ModelSEED/ProjectNotebooks), a genome-scale metabolic model of Ralstonia pseudosolanacearum GMI1000. It holds 184 reactions.

Boundary reactions, extracellular, both ways: Urea; N-Acetylmethionine; Thiamin; Cystathionine; Sorbitol; 2-Deoxy-D-glucose 6-phosphate; HYXN; L-Phenylalanine; Maltose; D-O-Phosphoserine; dTMP; H2O; ala-L-glu-L; D-glucose-6-phosphate; MOPS; Lipoamide; Thyminose; L-Glutamate; Lanthionine; Phosphotyrosine; D-Ribose; Uracil; AMP; ethanesulfonate; Sucrose; 3'-AMP; Acetylcysteine; L-Aspartate; Galactose; Ornithine; Glucose-1-phosphate; Phosphate; Citrulline; Dulcose; D-Aspartate; D-Methionine; 5-Methylthio-D-ribose; L-Alanine; Fe2+; Mn2+; Guanosine; PPi; L-Serine; D-Mannitol; Citrate; H+; Arsenite; L-Cysteine; GABA; D-Glucarate; GMP; Xylose; L-Proline; Djenkolate; 6-Phospho-D-gluconate; Glycine; Cu2+; methanesulfonate; Cd2+; 3'-CMP; L-Arginine; Triphosphate; Molybdate; Hg2+; Cbl; 3-Phosphoglycerate; Isethionate; L-Asparagine; Phosphoenolpyruvate; Spermidine; Tween 20; Tween 80; Hexanoate; D-Mucic acid; Cl-; D-Valine; Fosfonet; 2',3'-Cyclic AMP; gly-glu-L; Maltohexaose; Pyruvate; gly-asn-L; sebacate; fe3; (S)(+)-Allantoin_C4H6N4O3; Nitrate; L-Glutamine; 2-Phosphoglycolate; L-Cysteate; L-Methionine S-oxide; UMP; AMP 2'-phosphate; met-L-ala-L; Na+; H2S2O3; Uridine 2'-phosphate; L-Isoleucine; D-Mannose1-phosphate; L-Tyrosine; Ciliatine; Vitamin B12r; Ca2+; CMP; 2',3'-Cyclic UMP; D-Glucose; D-mannose-6-phosphate; Glucuronate; Fumarate; L-Lactate; L-Methionine; Sulfate; Succinate; 2',3'-Cyclic GMP; D-Alanine; D-Fructose; Thiourea; Amylotriose; Glycerol 2-phosphate; Trimetaphosphate; Taurocholate; Vitamin B12; D-Glutamate; L-Valine; D-Cysteine; L-Threonine; 4-Hydroxy-benzylalcohol; Nitrite; L-Tryptophan; 2-Oxoglutarate; NH3; XAN; L-Lysine; Cytosine; Phosphoethanolamine; Gly-Met; Mg; ala-L-Thr-L; Phosphocholine; Adenine; Taurine; Zn2+; phosphoserine; D-Glucosamine phosphate; Co2+; Gly-Gln; L-Leucine; Ala-Leu; butanesulfonate; Phosphocreatine; O2.

Boundary reactions, extracellular, both ways: Cysteamine; D-Lactate; Hypotaurine; 3-Hydroxyisobutyrate; CO2; 3'-UMP; 2',3'-Cyclic CMP; Sulfoacetate; L-alanylglycine; K+; Arsenate; L-methionine R-oxide; D-Galacturonate; Glycerol-3-phosphate; 2-Phospho-D-glycerate; BET; L-Threonine phosphate; 5-Oxoproline; ala-L-asp-L; GLCN; Tetrathionate; L-Malate; L-Arabinose; Phosphoarginine; Gp; Putrescine; Inosine; Pb; Cys-Gly; Ala-Gln; 3-Sulfinoalanine; D-Asparagine; hexanesulfonate.

Boundary reactions, cytosol, both ways: Biomass.